Pseudomonas aeruginosa UCBPP-PA14 (sidrho/Capstone-modeling): Folate biosynthesis
Organism: Pseudomonas aeruginosa UCBPP-PA14
15 reactions and 15 genes.

- NADP + Tetrahydrofolate <=> NADPH + H+ + Dihydrofolate in the default. Dihydrofolate reductase (EC 1.5.1.3), encoded by folA [PA14_04580].
- H2O + GTP => Formate + H+ + 7,8-Dihydroneopterin 3'-triphosphate in the default. GTP cyclohydrolase I (EC 3.5.4.16), encoded by folE1 [PA14_19630] or folE2 [PA14_42850].
- 7,8-Dihydroneopterin 3'-triphosphate <=> H+ + Triphosphate + 6-Pyruvoyltetrahydropterin in the default. 6-pyruvoyltetrahydropterin synthase (EC 4.2.3.12), encoded by ptpS [PA14_29600].
- 3 H2O + 7,8-Dihydroneopterin 3'-triphosphate => 3 Phosphate + 3 H+ + Dihydroneopterin in the default. Alkaline phosphatase  Dihydroneopterin (EC 3.1.3.1), encoded by phoA [PA14_21410].
- Dihydroneopterin <=> Glycolaldehyde + 6-hydroxymethyl dihydropterin in the default. DHNPA (EC 4.1.2.25), encoded by folB [PA14_07590].
- ATP + 6-hydroxymethyl dihydropterin <=> AMP + 2-Amino-4-hydroxy-6-hydroxymethyl-7-8-dihydropteridinediphosphate in the default. 2-amino-4-hydroxy-6-hydroxymethyldihydropteridine diphosphokinase (EC 2.7.6.3), encoded by folk [PA14_07600] or folK [PA14_62570].
- ABEE + 2-Amino-4-hydroxy-6-hydroxymethyl-7-8-dihydropteridinediphosphate => PPi + Dihydropteroate in the default. FOLD3 (EC 2.5.1.15), encoded by folP [PA14_62850].
- ATP + L-Glutamate + Dihydropteroate => ADP + Phosphate + H+ + Dihydrofolate in the default. Dihydrofolate synthase (EC 6.3.2.12, 6.3.2.17), encoded by folC [PA14_23880].
- L-Glutamine + Chorismate <=> L-Glutamate + ADC in the default. 4-amino-4-deoxychorismate synthase (EC 2.6.1.85), encoded by pabB [PA14_41820].
- ATP + L-Glutamate + Tetrahydrofolate <=> ADP + Phosphate + H+ + THF-L-glutamate in the default. Tetrahydrofolate:L-glutamate gamma-ligase (ADP-forming) (EC 6.3.2.17), encoded by folC [PA14_23880]. *JAB 05/30/14 - made this reaction reversible
- ADC => Pyruvate + H+ + ABEE in the default. 4-aminobenzoate synthase (EC 4.1.3.38), encoded by pabC [PA14_25710].
- H2O + dUMP => Phosphate + H+ + Deoxyuridine in the default. 5'-nucleotidase (dUMP) (EC 3.1.3.5, 3.1.3.89), encoded by surE [PA14_17450].
- NADPH + H+ + Dihydrobiopterin <=> NADP + Tetrahydrobiopterin in the default. NADPH:6,7-dihydropteridine oxidoreductase (EC 1.5.1.34), no gene assigned.
- O2 + L-Phenylalanine + Tetrahydrobiopterin => L-Tyrosine + 4a-Hydroxytetrahydrobiopterin in the default. phenylalanine 4-monooxygenase (EC 1.14.16.1), encoded by phhA [PA14_52990].
- 4a-Hydroxytetrahydrobiopterin <=> H2O + Dihydrobiopterin in the default. 4a-hydroxytetrahydrobiopterin dehydratase; (EC 4.2.1.96), encoded by phhB [PA14_53000].

Genes: folA, folk, folK, folE1, folE2, folB, phhB, phhA, pabB, ptpS, pabC, folC, phoA, surE, folP